Porphyrin and chlorophyll metabolism in Acinetobacter baumannii strain 470.3044
Subsystem of iCN718 strain model 470.3044, a genome-scale metabolic model of Acinetobacter baumannii strain 470.3044. It holds 20 reactions and 13 genes.

1. Glutamyl-tRNA reductase (GLUTRR), EC 1.2.1.70
   L-Glutamyl-tRNA(Glu) + H+ + NADPH → L-Glutamate 1-semialdehyde + NADP+ + TRNA (Glu)  (cytosol)
   Genes: ABAYE2976

2. Glutamate-1-semialdehyde aminotransferase (G1SAT), EC 5.4.3.8
   L-Glutamate 1-semialdehyde → 5-Amino-4-oxopentanoate  (cytosol)
   Genes: ABAYE1011

3. Porphobilinogen synthase (PPBNGS), EC 4.2.1.24
   2 5-Amino-4-oxopentanoate → 2 H2O + H+ + Porphobilinogen  (cytosol)
   Genes: ABAYE2909

4. Hydroxymethylbilane synthase (HMBS), EC 2.5.1.61, 4.3.1.8
   H2O + 4 Porphobilinogen → Hydroxymethylbilane + 4 Ammonium  (cytosol)
   Genes: ABAYE3508

5. Uroporphyrinogen-III synthase (UPP3S), EC 4.2.1.75
   Hydroxymethylbilane → H2O + Uroporphyrinogen III  (cytosol)
   Genes: ABAYE3507

6. Uroporphyrinogen methyltransferase (UPP3MT), EC 2.1.1.107
   2 S-Adenosyl-L-methionine + Uroporphyrinogen III ⇌ 2 S-Adenosyl-L-homocysteine + Dihydrosirohydrochlorin + H+  (cytosol)
   Genes: ABAYE0758

7. PC2DHG
   Dihydrosirohydrochlorin + H+ + NADP+ → NADPH + Sirohydrochlorin  (cytosol)
   Genes: ABAYE0758

8. Sirohydrochlorin ferrochelatase (SHCHF), EC 4.99.1.4
   Fe2+ + Sirohydrochlorin → 3 H+ + Siroheme C42H36FeN4O16  (cytosol)
   Genes: ABAYE0758

9. Uroporphyrinogen decarboxylase (uroporphyrinogen III) (UPPDC1), EC 4.1.1.37
   4 H+ + Uroporphyrinogen III → 4 CO2 + Coproporphyrinogen III  (cytosol)
   Genes: ABAYE1106

10. Oxygen Independent coproporphyrinogen-III oxidase (CPPPGO2), EC 1.3.98.3, 1.3.99.22
   2 S-Adenosyl-L-methionine + Coproporphyrinogen III → 2 CO2 + 2 5'-Deoxyadenosine + 2 L-Methionine + Protoporphyrinogen IX  (cytosol)
   Genes: ABAYE3379

11. Ferrochelatase (FCLT), EC 4.99.1.1
   Fe2+ + Protoporphyrin → 2 H+ + Protoheme C34H30FeN4O4  (cytosol)
   Genes: ABAYE3393

12. Heme O synthase (HEMEOS), EC 2.5.1.-
   Farnesyl diphosphate + H2O + Protoheme C34H30FeN4O4 ⇌ Heme O C49H56FeN4O5 + Diphosphate  (cytosol)
   Genes: ABAYE1385

13. Cob(I)alamin adenosyltransferase (CBLAT), EC 2.5.1.17
   ATP C10H12N5O13P3 + Cob(I)alamin + H+ → Adenosylcobalamin + Inorganic triphosphate  (cytosol)
   Genes: ABAYE0605

14. Cobinamide adenyltransferase (CBIAT), EC 2.5.1.17
   ATP C10H12N5O13P3 + Cobinamide + H+ ⇌ Adenosyl cobinamide + Inorganic triphosphate  (cytosol)
   Genes: ABAYE0605

15. Adenosyl cobinamide kinase (ADOCBIK), EC 2.7.1.156
   Adenosyl cobinamide + ATP C10H12N5O13P3 → Adenosyl cobinamide phosphate + ADP C10H12N5O10P2 + H+  (cytosol)
   Genes: ABAYE1994

16. Adenosyl cobinamide phosphate guanyltransferase (ACBIPGT), EC 2.7.7.62
   Adenosyl cobinamide phosphate + GTP C10H12N5O14P3 + H+ → Adenosine-GDP-cobinamide + Diphosphate  (cytosol)
   Genes: ABAYE1994

17. Adenosylcobalamin 5'-phosphate synthase (ADOCBLS), EC 2.7.8.26
   Adenosine-GDP-cobinamide + N1-(alpha-D-ribosyl)-5,6-dimethylbenzimidazole → Adenosylcobalamin + GMP C10H12N5O8P + H+  (cytosol)
   Genes: ABAYE1990

18. GDOCBIK
   Adenosyl cobinamide + GTP C10H12N5O14P3 → Adenosyl cobinamide phosphate + GDP C10H12N5O11P2 + H+  (cytosol)
   Genes: ABAYE1994

19. Cob(I)yrinic acid a,c-diamide adenosyltransferase (CYRDAAT), EC 2.5.1.17
   ATP C10H12N5O13P3 + Cob(I)yrinate a,c diamide + H+ ⇌ Adenosyl cobyrinate diamide + Inorganic triphosphate  (cytosol)
   Genes: ABAYE0605

20. Uroporphyrinogen decarboxylase (uroporphyrinogen I) (UPPDC2), EC 4.1.1.37
   4 H+ + Uroporphyrinogen I ⇌ 4 CO2 + Coproporphyrinogen I  (cytosol)
   Genes: ABAYE1106